Transport, endoplasmic reticular in Mus musculus
Subsystem of ftINIT_iMiceBrain (BaloniLab/iMiceBrain), a genome-scale metabolic model of Mus musculus. It holds 132 reactions and 16 genes.

reaction | equation | compartment | EC | gene rule | PMID
11DOCRTSLtr: 11-deoxycortisol intracellular transport | 11-Deoxycortisol [cytoplasm] ⇌ 11-Deoxycortisol [endoplasmic_reticulum] | several | - | - | -
11DOCRTSTRNtr: 11-deoxycorticosterone intracellular transport | 11-Deoxycorticosterone [cytoplasm] ⇌ 11-Deoxycorticosterone [endoplasmic_reticulum] | several | - | - | -
5ADTSTSTERONEGLCtr: Glucuronidated compound transport | 5Alpha-Dihydrotestosterone Glucuronide [cytoplasm] ⇌ 5Alpha-Dihydrotestosterone Glucuronide [endoplasmic_reticulum] | several | - | - | -
6HTSTSTERONEtr: Hydroxylated testosterone transport | 6-Beta-Hydroxy Testosterone [cytoplasm] ⇌ 6-Beta-Hydroxy Testosterone [endoplasmic_reticulum] | several | - | - | -
ACALDtr: Acetaldehyde reversible transport (ER) | Acetaldehyde [endoplasmic_reticulum] ⇌ Acetaldehyde [cytoplasm] | several | - | - | -
ACCOAtr: Acetyl-coa transport | Acetyl Coenzyme A [cytoplasm] ⇌ Acetyl Coenzyme A [endoplasmic_reticulum] | several | - | Slc33a1 | -
AHANDROSTANGLCtr: Glucuronidated compound transport | 3Alpha-Hydroxy-5Beta-Androstan-17-One 3-Glucosiduronic Acid [cytoplasm] ⇌ 3Alpha-Hydroxy-5Beta-Androstan-17-One 3-Glucosiduronic Acid [endoplasmic_reticulum] | several | - | - | -
ANDRSTRNGLCtr: Glucuronidated compound transport (ER) | Androsterone 3-Glucosiduronic Acid [cytoplasm] ⇌ Androsterone 3-Glucosiduronic Acid [endoplasmic_reticulum] | several | - | - | -
ARACHDtr: Intracellular transport | Arachidonate [cytoplasm] ⇌ Arachidonate [endoplasmic_reticulum] | several | - | - | -
ATP1ter: ADP/ATP transporter, endoplasmic reticulum | Adenosine Triphosphate [cytoplasm] + Adenosine Diphosphate [endoplasmic_reticulum] ⇌ Adenosine Diphosphate [cytoplasm] + Adenosine Triphosphate [endoplasmic_reticulum] | several | 2.7.4.6 | - | -
ATP2ter: AMP/ATP transporter, endoplasmic reticulum | Adenosine Triphosphate [cytoplasm] + Adenosine Monophosphate [endoplasmic_reticulum] ⇌ Adenosine Monophosphate [cytoplasm] + Adenosine Triphosphate [endoplasmic_reticulum] | several | - | - | -
BILGLCURtr: Glucuronidated compound transport | Mono(Glucosyluronic Acid)Bilirubin [cytoplasm] ⇌ Mono(Glucosyluronic Acid)Bilirubin [endoplasmic_reticulum] | several | - | - | -
BZtr: Benzene transporter, endoplasmic reticulum | Benzoate [cytoplasm] ⇌ Benzoate [endoplasmic_reticulum] | several | - | - | -
CBPter: Carbamoyl phosphate transport, endoplasmic reticulum | Orthophosphate [cytoplasm] + Diphosphate [cytoplasm] + Carbamoyl Phosphate [cytoplasm] ⇌ Carbamoyl Phosphate [endoplasmic_reticulum] + Orthophosphate [endoplasmic_reticulum] + Diphosphate [endoplasmic_reticulum] | several | - | - | -
CERT1rt: Ceramide transport protein | N-Acylsphingosine [cytoplasm] ⇌ N-Acylsphingosine [endoplasmic_reticulum] | several | - | Cert1 | -
CERT2rt: Ceramide transport protein | D-Glucosyl-N-Acylsphingosine [cytoplasm] ⇌ D-Glucosyl-N-Acylsphingosine [endoplasmic_reticulum] | several | - | Cert1 | -
CHOLtr: Choline intracellular transport | Choline [endoplasmic_reticulum] ⇌ Choline [cytoplasm] | several | - | - | -
CO2ter: CO2 endoplasmic reticular transport via diffusion | Carbon Dioxide [cytoplasm] ⇌ Carbon Dioxide [endoplasmic_reticulum] | several | - | - | -
DAG_HSter: Diacylglycerol ER export | Diglyceride [endoplasmic_reticulum] → Diglyceride [cytoplasm] | several | - | - | -
EBASTINEOHtr: Xenobiotic transport | Hydroxylated Ebastine [endoplasmic_reticulum] ⇌ Hydroxylated Ebastine [cytoplasm] | several | - | - | -
EBASTINEtr: Xenobiotic transport | Ebastine [endoplasmic_reticulum] ⇌ Ebastine [cytoplasm] | several | - | - | -
ESTRADIOLGLCtr: Glucuronidated compound transport | 17Beta-Estradiol 3-Glucosiduronic Acid [cytoplasm] ⇌ 17Beta-Estradiol 3-Glucosiduronic Acid [endoplasmic_reticulum] | several | - | - | -
ESTRADIOLtr: Estradiol intracellular transport | Estradiol [endoplasmic_reticulum] ⇌ Estradiol [cytoplasm] | several | - | - | -
ESTRIOLGLCtr: Glucuronidated compound transport | 16-Glucuronide-Estriol [cytoplasm] ⇌ 16-Glucuronide-Estriol [endoplasmic_reticulum] | several | - | - | -
ESTRONEGLCtr: Glucuronidated compound transport | Estrone 3-Glucosiduronic Acid [cytoplasm] ⇌ Estrone 3-Glucosiduronic Acid [endoplasmic_reticulum] | several | - | - | -
FADH2tru: FADH2 transporter, endoplasmic reticulum | Flavin Adenine Dinucleotide Reduced [cytoplasm] → Flavin Adenine Dinucleotide Reduced [endoplasmic_reticulum] | several | - | - | -
FADtru: FAD transporter, endoplasmic reticulum | Flavin Adenine Dinucleotide Oxidized [endoplasmic_reticulum] → Flavin Adenine Dinucleotide Oxidized [cytoplasm] | several | - | - | -
FORtr: FOR transporter, endoplasmic reticulum | Formate [cytoplasm] ⇌ Formate [endoplasmic_reticulum] | several | - | - | -
G6Pter: Glucose 6 phosphate endoplasmic reticular transport via diffusion | D-Glucose 6-Phosphate [cytoplasm] ⇌ D-Glucose 6-Phosphate [endoplasmic_reticulum] | several | - | Slc37a4 | -
GACPAILter: Glucosaminyl-acylphosphatidylinositol ER flippase | Glucosaminyl-Acylphosphatidylinositol [cytoplasm] → Glucosaminyl-Acylphosphatidylinositol [endoplasmic_reticulum] | several | - | - | -
GLUtr: Intracellular transport | L-Glutamate [cytoplasm] ⇌ L-Glutamate [endoplasmic_reticulum] | several | - | - | -
GTHRDtr: Glutathione transport via diffusion | Reduced Glutathione [cytoplasm] ⇌ Reduced Glutathione [endoplasmic_reticulum] | several | - | - | -
GULNter: L-gulonate endoplasmic reticular export | L-Gulonate [endoplasmic_reticulum] → L-Gulonate [cytoplasm] | several | - | - | -
HESTRATRIOLtr: Hydroxylated estrogen derivative transport | 4-Hydroxyestradiol [cytoplasm] ⇌ 4-Hydroxyestradiol [endoplasmic_reticulum] | several | - | - | -
LEUKTRA4tr: Leukotriene intracellular transport | Leukotriene A4 [cytoplasm] ⇌ Leukotriene A4 [endoplasmic_reticulum] | several | - | - | -
LEUKTRD4tr: Leukotriene intracellular transport | Leukotriene D4 [cytoplasm] ⇌ Leukotriene D4 [endoplasmic_reticulum] | several | - | - | -
O2ter: O2  transport  endoplasmic reticulum | Oxygen [cytoplasm] ⇌ Oxygen [endoplasmic_reticulum] | several | - | - | -
PIter: Phosphate transport, endoplasmic reticulum | Orthophosphate [endoplasmic_reticulum] ⇌ Orthophosphate [cytoplasm] | several | - | Slc37a4 | -
PRGNLONEtr: Pregnenolone intracellular transport | Pregnenolone [cytoplasm] ⇌ Pregnenolone [endoplasmic_reticulum] | several | - | - | -
PROSTGI2tr: Prostaglandin I2 transport (ER) | Prostaglandin I2 [cytoplasm] ⇌ Prostaglandin I2 [endoplasmic_reticulum] | several | - | - | -
RETNGLCt2r: Retinoyl glucuronide efflux (13-cis) from ER | 13-Cis-Retinoyl Glucuronide [endoplasmic_reticulum] → 13-Cis-Retinoyl Glucuronide [cytoplasm] | several | - | - | -
RETNGLCt2: Retinoyl glucuronide efflux (13-cis) | 13-Cis-Retinoyl Glucuronide [cytoplasm] → 13-Cis-Retinoyl Glucuronide [extracellular] | several | - | - | -
RETNGLCtr: Retinoyl glucuronide efflux from ER | Retinoyl Glucuronide [endoplasmic_reticulum] → Retinoyl Glucuronide [cytoplasm] | several | - | - | -
RETNtr2: Retinoic acid transport in ER (13-cis) | 13-Cis-Retinoate [cytoplasm] → 13-Cis-Retinoate [endoplasmic_reticulum] | several | - | - | -
SPH1Pter: Sphinganine 1 phosphate endoplasmic reticular transport | (2S,3R)-2-Azaniumyl-3-Hydroxyoctadecyl Phosphate [cytoplasm] ⇌ (2S,3R)-2-Azaniumyl-3-Hydroxyoctadecyl Phosphate [endoplasmic_reticulum] | several | - | - | -
SPHGNtr: Sphinganine intracellular transport | Sphinganine [endoplasmic_reticulum] ⇌ Sphinganine [cytoplasm] | several | - | - | -
SPHINGStr: Sphingosine intracellular transport | Sphingosine [cytoplasm] ⇌ Sphingosine [endoplasmic_reticulum] | several | - | - | -
SPHS1Ptr: Sphingosine-1-phosphate transport | Sphingosine 1-Phosphate [cytoplasm] ⇌ Sphingosine 1-Phosphate [endoplasmic_reticulum] | several | - | - | -
TSTSTERONEGLCtr: Glucuronidated compound transport | Testosterone 3-Glucosiduronic Acid [cytoplasm] ⇌ Testosterone 3-Glucosiduronic Acid [endoplasmic_reticulum] | several | - | - | -
XOLTRI24tc: 24 trihydroxy cholesterol transport | (24S)-7Alpha,24-Dihydroxycholesterol [endoplasmic_reticulum] ⇌ (24S)-7Alpha,24-Dihydroxycholesterol [cytoplasm] | several | - | - | -
XOLTRI25tc: 25 trihydroxy cholesterol transport | 7Alpha,25-Dihydroxycholesterol [endoplasmic_reticulum] ⇌ 7Alpha,25-Dihydroxycholesterol [cytoplasm] | several | - | - | -
XOLTRI27tc: 27 trihydroxy cholesterol transport | 7Alpha,27-Dihydroxycholesterol [endoplasmic_reticulum] ⇌ 7Alpha,27-Dihydroxycholesterol [cytoplasm] | several | - | - | -
r0826: Transport reaction | Myo-Inositol [cytoplasm] → Myo-Inositol [endoplasmic_reticulum] | several | - | - | -
r0840: Free diffusion | Alpha-D-Ribose 5-Phosphate [cytoplasm] ⇌ Alpha-D-Ribose 5-Phosphate [endoplasmic_reticulum] | several | - | - | -
r0960: Resistance-Nodulation-Cell Division (RND) TCDB:2.A.65.1.1 | Sodium [cytoplasm] + Bilirubin [cytoplasm] ⇌ Bilirubin [endoplasmic_reticulum] + Sodium [endoplasmic_reticulum] | several | - | Cp | -
r0968: Postulated transport reaction | N-Acetyl-D-Mannosamine [endoplasmic_reticulum] → N-Acetyl-D-Mannosamine [extracellular] | several | - | - | -
r0970: Active transport | Cholate [cytoplasm] ⇌ Cholate [endoplasmic_reticulum] | several | - | - | -
r0983: Solute carrier family 27 (fatty acid transporter), member 5 TCDB:4.C.1.1.5 TCDB:4.C.1.1.8 | Stearidonic Acid C18:4, N-3 [lysosome] → Stearidonic Acid C18:4, N-3 [endoplasmic_reticulum] | several | - | Slc27a5 | -
r0989: Postulated transport reaction | Choloyl Coenzyme A [endoplasmic_reticulum] ⇌ Choloyl Coenzyme A [cytoplasm] | several | - | - | -
r0994: Facilitated diffusion | Chenodeoxycholate [cytoplasm] ⇌ Chenodeoxycholate [endoplasmic_reticulum] | several | - | - | -
r1011: Transport reaction | 3Alpha,7Alpha-Dihydroxy-5Beta-Cholestanate [cytoplasm] → 3Alpha,7Alpha-Dihydroxy-5Beta-Cholestanate [endoplasmic_reticulum] | several | - | - | -
r1013: Transport reaction | 3Alpha,7Alpha,12Alpha-Trihydroxy-5Beta-Cholestanoate [cytoplasm] → 3Alpha,7Alpha,12Alpha-Trihydroxy-5Beta-Cholestanoate [endoplasmic_reticulum] | several | - | - | -
r1018: Transport reaction | Chenodeoxycholoyl Coenzyme A [endoplasmic_reticulum] ⇌ Chenodeoxycholoyl Coenzyme A [cytoplasm] | several | - | - | -
r1051: Vesicular Transport | Cholesterol [lysosome] ⇌ Cholesterol [endoplasmic_reticulum] | several | - | - | -
G6Pt6er: Glucose 6-phosphate, inorganic phosphate antiport, endoplasmic reticular transport | Orthophosphate [endoplasmic_reticulum] + D-Glucose 6-Phosphate [cytoplasm] → Orthophosphate [cytoplasm] + D-Glucose 6-Phosphate [endoplasmic_reticulum] | several | - | Slc37a4 | -
r2505: ATP-binding Cassette (ABC) TCDB:3.A.1.208.8 | Water [cytoplasm] + Adenosine Triphosphate [cytoplasm] + Sulfotaurolithocholate [cytoplasm] → Adenosine Diphosphate [cytoplasm] + Proton [cytoplasm] + Orthophosphate [cytoplasm] + Sulfotaurolithocholate [extracellular] | several | - | Abcc1 | -
r2538: Utilized transport | Dihomo-Gamma-Linolenyl Coenzyme A [cytoplasm] ⇌ Dihomo-Gamma-Linolenyl Coenzyme A [endoplasmic_reticulum] | several | - | - | -
HMR_2890: Carnitine O-Acetyltransferase | Coenzyme A + 8Z,11Z,14Z-Eicosatrienoylcarnitine ⇌ L-Carnitine + Dihomo-Gamma-Linolenyl Coenzyme A | endoplasmic_reticulum | - | Crat | -
r0995: Mitochondrial Carrier (MC) TCDB:2.A.29.8.3 | L-Carnitine [cytoplasm] + O-Acetylcarnitine [endoplasmic_reticulum] ⇌ O-Acetylcarnitine [cytoplasm] + L-Carnitine [endoplasmic_reticulum] | several | - | Slc25a20 | -
r0998: Facilitated diffusion | L-Carnitine [cytoplasm] + L-Palmitoylcarnitine [endoplasmic_reticulum] ⇌ L-Palmitoylcarnitine [cytoplasm] + L-Carnitine [endoplasmic_reticulum] | several | - | - | -
r2509: Utilized transport | L-Carnitine [endoplasmic_reticulum] + Octadecenoate (N-C18:1) [cytoplasm] ⇌ L-Carnitine [cytoplasm] + Octadecenoate (N-C18:1) [endoplasmic_reticulum] | several | - | - | -
r1000: Facilitated diffusion | L-Carnitine [cytoplasm] + Palmitoleoyl-Carnitine [endoplasmic_reticulum] → Palmitoleoyl-Carnitine [cytoplasm] + L-Carnitine [endoplasmic_reticulum] | several | - | - | -
r2514: Utilized transport | L-Carnitine [endoplasmic_reticulum] + Hexadecenoate (N-C16:1) [cytoplasm] ⇌ L-Carnitine [cytoplasm] + Hexadecenoate (N-C16:1) [endoplasmic_reticulum] | several | - | - | -
r1002: Facilitated diffusion | L-Carnitine [cytoplasm] + Linoleyl Carnitine [endoplasmic_reticulum] → L-Carnitine [endoplasmic_reticulum] + Linoleyl Carnitine [cytoplasm] | several | - | - | -
HMR_2817: HMR 2817 | L-Carnitine [cytoplasm] + O-Octadecanoyl-R-Carnitine [endoplasmic_reticulum] ⇌ O-Octadecanoyl-R-Carnitine [cytoplasm] + L-Carnitine [endoplasmic_reticulum] | several | - | Slc22a5 | -
HMR_2819: Carnitine O-Acetyltransferase | Coenzyme A + O-Octadecanoyl-R-Carnitine ⇌ L-Carnitine + Stearoyl Coenzyme A (N-C18:0 Coenzyme A) | endoplasmic_reticulum | - | Crat | -
HMR_2821: HMR 2821 | L-Carnitine [cytoplasm] + L-Oleoylcarnitine [endoplasmic_reticulum] ⇌ L-Oleoylcarnitine [cytoplasm] + L-Carnitine [endoplasmic_reticulum] | several | - | Slc22a5 | -
HMR_2827: Carnitine O-Acetyltransferase | Coenzyme A + L-Oleoylcarnitine ⇌ L-Carnitine + Octadecenoyl Coenzyme A (N-C18:1 Coenzyme A) | endoplasmic_reticulum | - | Crat | -
HMR_2851: HMR 2851 | L-Carnitine [cytoplasm] + Docosanoylcarnitine [endoplasmic_reticulum] ⇌ L-Carnitine [endoplasmic_reticulum] + Docosanoylcarnitine [cytoplasm] | several | - | Slc22a5 | -
HMR_2852: Carnitine O-Acetyltransferase | Coenzyme A + Docosanoylcarnitine ⇌ L-Carnitine + Docosanoyl Coenzyme A | endoplasmic_reticulum | - | Crat | -
HMR_2857: HMR 2857 | L-Carnitine [cytoplasm] + Octadecatrienoylcarnitine [endoplasmic_reticulum] ⇌ L-Carnitine [endoplasmic_reticulum] + Octadecatrienoylcarnitine [cytoplasm] | several | - | Slc22a5 | -
HMR_2859: Carnitine O-Acetyltransferase | Coenzyme A + Octadecatrienoylcarnitine ⇌ L-Carnitine + Alpha-Linolenoyl Coenzyme A | endoplasmic_reticulum | - | Crat | -
HMR_2861: HMR 2861 | L-Carnitine [endoplasmic_reticulum] + 6Z,9Z,12Z,15Z-Octadecatetraenoylcarnitine [cytoplasm] ⇌ L-Carnitine [cytoplasm] + 6Z,9Z,12Z,15Z-Octadecatetraenoylcarnitine [endoplasmic_reticulum] | several | - | Slc22a5 | -
HMR_2865: HMR 2865 | L-Carnitine [endoplasmic_reticulum] + 5Z,8Z,11Z,14Z,17Z-Eicosapentaenoylcarnitine [cytoplasm] ⇌ L-Carnitine [cytoplasm] + 5Z,8Z,11Z,14Z,17Z-Eicosapentaenoylcarnitine [endoplasmic_reticulum] | several | - | Slc22a5 | -
HMR_2884: HMR 2884 | L-Carnitine [cytoplasm] + Gamma-Linolenoylcarnitine [endoplasmic_reticulum] ⇌ L-Carnitine [endoplasmic_reticulum] + Gamma-Linolenoylcarnitine [cytoplasm] | several | - | Slc22a5 | -
HMR_2862: Carnitine O-Acetyltransferase | L-Carnitine + Stearidonoyl Coenzyme A ⇌ Coenzyme A + 6Z,9Z,12Z,15Z-Octadecatetraenoylcarnitine | endoplasmic_reticulum | - | Crat | -
HMR_2866: Carnitine O-Acetyltransferase | L-Carnitine + Eicosa-5,8,11,14,17-All-Cis-Pentaenoyl Coenzyme A ⇌ Coenzyme A + 5Z,8Z,11Z,14Z,17Z-Eicosapentaenoylcarnitine | endoplasmic_reticulum | - | Crat | -
HMR_2886: Carnitine O-Acetyltransferase | Coenzyme A + Gamma-Linolenoylcarnitine ⇌ L-Carnitine + Gamma-Linolenoyl Coenzyme A | endoplasmic_reticulum | - | Crat | -
HMR_2888: HMR 2888 | L-Carnitine [cytoplasm] + 8Z,11Z,14Z-Eicosatrienoylcarnitine [endoplasmic_reticulum] ⇌ L-Carnitine [endoplasmic_reticulum] + 8Z,11Z,14Z-Eicosatrienoylcarnitine [cytoplasm] | several | - | Slc22a5 | -
OCDEAFABP1tc: Transport of octadecenoyl coA into the enterocytes | 2 Octadecenoate (N-C18:1) [cytoplasm] ⇌ 2 Octadecenoate (N-C18:1) [endoplasmic_reticulum] | several | - | Fabp1 | -
HPETFABP1tc: Transport of 5-HPETE into the enterocytes | 2 5(S)-Hydroperoxyeicosatetraenoic Acid [cytoplasm] ⇌ 2 5(S)-Hydroperoxyeicosatetraenoic Acid [endoplasmic_reticulum] | several | - | Fabp1 | -
PEHSFABPe: Transport of Lysophosphatidylethanolamine | 2 Phosphatidylethanolamine [cytoplasm] ⇌ 2 Phosphatidylethanolamine [endoplasmic_reticulum] | several | - | Fabp1 | -
PMTCOAFABP1tc_1: Transport of Palmitoyl Coenzyme A | 2 Palmitoyl Coenzyme A (N-C16:0 Coenzyme A) [cytoplasm] ⇌ 2 Palmitoyl Coenzyme A (N-C16:0 Coenzyme A) [endoplasmic_reticulum] | several | - | Fabp1 | -
FRDPtcr: Transport of Farnesyl diphosphate into the endoplasmic reticulum | Farnesyl Diphosphate [cytoplasm] ⇌ Farnesyl Diphosphate [endoplasmic_reticulum] | several | - | - | -
C03990tr: Transport of Lithocholate, Intracellular | Lithocholate [endoplasmic_reticulum] ⇌ Lithocholate [cytoplasm] | several | - | - | -
WHARACHDtr: Transport of W-Hydroxyl Arachidonic Acid, Intracellular | Adenosine Triphosphate [endoplasmic_reticulum] + Water [endoplasmic_reticulum] + W-Hydroxyl Arachidonic Acid [endoplasmic_reticulum] → Adenosine Diphosphate [endoplasmic_reticulum] + Proton [endoplasmic_reticulum] + Orthophosphate [endoplasmic_reticulum] + W-Hydroxyl Arachidonic Acid [cytoplasm] | several | - | - | -
PROSTGE2t2r: Transport of Prostaglandin E2, Endoplasmatic Reticulum | Prostaglandin E2 [endoplasmic_reticulum] ⇌ Prostaglandin E2 [cytoplasm] | several | - | - | -
CE7081tr: Transport of 15(R)-HEPE, Endoplasmatic Reticulum, Active Transport | Adenosine Triphosphate [endoplasmic_reticulum] + Water [endoplasmic_reticulum] + 15R-Hydroxy-5Z,8Z,11Z,13E,17Z-Eicosapentaenoic Acid [endoplasmic_reticulum] → Adenosine Diphosphate [endoplasmic_reticulum] + Proton [endoplasmic_reticulum] + Orthophosphate [endoplasmic_reticulum] + 15R-Hydroxy-5Z,8Z,11Z,13E,17Z-Eicosapentaenoic Acid [cytoplasm] | several | - | - | -
EGMEtr: Transport of Succinic Semialdehyde, Mitochondrial | Ecgoninium Methyl Ester [endoplasmic_reticulum] ⇌ Ecgoninium Methyl Ester [cytoplasm] | several | - | - | -
12HARACHDtr: Transport of 12 Hydroxy Arachidonic Acid, Endoplasmatic Reticulum, Active Transport | Adenosine Triphosphate [endoplasmic_reticulum] + Water [endoplasmic_reticulum] + 12 Hydroxy Arachidonic Acid [endoplasmic_reticulum] → Adenosine Diphosphate [endoplasmic_reticulum] + Proton [endoplasmic_reticulum] + Orthophosphate [endoplasmic_reticulum] + 12 Hydroxy Arachidonic Acid [cytoplasm] | several | - | - | -
18HARACHDtr: Transport of 18 Hydroxy Arachidonic Acid, Endoplasmatic Reticulum, Active Transport | Adenosine Triphosphate [endoplasmic_reticulum] + Water [endoplasmic_reticulum] + 18 Hydroxy Arachidonic Acid [endoplasmic_reticulum] → Adenosine Diphosphate [endoplasmic_reticulum] + Proton [endoplasmic_reticulum] + Orthophosphate [endoplasmic_reticulum] + 18 Hydroxy Arachidonic Acid [cytoplasm] | several | - | - | -
EANDRSTRNtr: Transport of 16Alpha-Hydroxydehydroepiandrosterone, Endoplasmatic Reticulum | Water [cytoplasm] + Adenosine Triphosphate [cytoplasm] + 16Alpha-Hydroxydehydroepiandrosterone [endoplasmic_reticulum] → Adenosine Diphosphate [cytoplasm] + Proton [cytoplasm] + Orthophosphate [cytoplasm] + 16Alpha-Hydroxydehydroepiandrosterone [cytoplasm] | several | - | - | -
DSMSTEROLtr: Transport of Desmosterol, Endoplasmatic Reticulum, within Lipoproteins | Desmosterol [endoplasmic_reticulum] → Desmosterol [cytoplasm] | several | - | - | -
COKEtr: Transport of Cocaine, Endoplasmic Reticulum | Cocaine [cytoplasm] ⇌ Cocaine [endoplasmic_reticulum] | several | - | - | -
NH4tr: Ammonia Er Transport, Diffusion | Ammonium [cytoplasm] ⇌ Ammonium [endoplasmic_reticulum] | several | - | - | -
WHTSTSTERONEtr: Omega Hydroxy Testosterone Transport | W Hydroxy Testosterone [cytoplasm] ⇌ W Hydroxy Testosterone [endoplasmic_reticulum] | several | - | - | -
PHCRMter: Phytoceramide Transport, Endoplasmatic Reticulum | Phytoceramide [cytoplasm] → Phytoceramide [endoplasmic_reticulum] | several | - | - | -
DHCRMter: Dihydroceramide Transport, Endoplasmatic Reticulum | Dihydroceramide [cytoplasm] → Dihydroceramide [endoplasmic_reticulum] | several | - | - | -
PHSPHINGStr: Phytosphingosine Transport, from Er to Cytosol (Flippase?) | Phytosphingosine [endoplasmic_reticulum] → Phytosphingosine [cytoplasm] | several | - | - | -
Rtotalter: Fatty Acid Intracellular Transport | R Total [cytoplasm] ⇌ R Total [endoplasmic_reticulum] | several | - | - | -
HMR_0020: HMR 0020 | Cholesterol Ester [cytoplasm] ⇌ Cholesterol Ester [endoplasmic_reticulum] | several | - | - | -
HMR_0467: HMR 0467 | 1-Phosphatidyl-1D-Myo-Inositol [cytoplasm] ⇌ 1-Phosphatidyl-1D-Myo-Inositol [endoplasmic_reticulum] | several | - | - | -
HMR_1316: HMR 1316 | 9S,11,15S-Trihydroxy-Thromboxa-5Z,13E-Dien-1-Oic Acid [cytoplasm] ⇌ 9S,11,15S-Trihydroxy-Thromboxa-5Z,13E-Dien-1-Oic Acid [endoplasmic_reticulum] | several | - | - | -
HMR_1331: HMR 1331 | Prostaglandin D2 [cytoplasm] ⇌ Prostaglandin D2 [endoplasmic_reticulum] | several | - | - | -
HMR_1392: Prostaglandin-Endoperoxide Synthase | 2 Proton [cytoplasm] + Prostaglandin G1 [cytoplasm] ⇌ Water [endoplasmic_reticulum] + Prostaglandin H1 [cytoplasm] | several | - | Ptgs2 or Ptgs1 | -
HMR_1631: 7Alpha-Hydroxycholest-4-En-3-One 12Alpha-Hydroxylase | (25R)-3Alpha,7Alpha,12Alpha-Trihydroxy-5Beta-Cholestan-26-Oyl Coenzyme A [cytoplasm] ⇌ (25R)-3Alpha,7Alpha,12Alpha-Trihydroxy-5Beta-Cholestan-26-Oyl Coenzyme A [endoplasmic_reticulum] | several | - | Cyp8b1 | -
HMR_3953: HMR 3953 | 6-Phospho-D-Gluconate [cytoplasm] ⇌ 6-Phospho-D-Gluconate [endoplasmic_reticulum] | several | - | - | -
HMR_6629: HMR 6629 | Retinol [cytoplasm] ⇌ Retinol [endoplasmic_reticulum] | several | - | - | -
HMR_7944: HMR 7944 | Estrone 3-Sulfate [cytoplasm] ⇌ Estrone 3-Sulfate [endoplasmic_reticulum] | several | - | - | -
HMR_7947: HMR 7947 | Pregnenolone Sulfate [cytoplasm] ⇌ Pregnenolone Sulfate [endoplasmic_reticulum] | several | - | - | -
HMR_7949: HMR 7949 | Cholesterol Sulfate [cytoplasm] ⇌ Cholesterol Sulfate [endoplasmic_reticulum] | several | - | - | -
HMR_9177: HMR 9177 | 3Alpha-Hydroxy-5Beta-Androstan-17-One [cytoplasm] ⇌ 3Alpha-Hydroxy-5Beta-Androstan-17-One [endoplasmic_reticulum] | several | - | - | -
HMR_9625: HMR 9625 | 1,2-Diacylglycerol-Ld-Pe-Pool [endoplasmic_reticulum] → 1,2-Diacylglycerol-Ld-Pe-Pool [cytoplasm] | several | - | - | -
HMR_9627: HMR 9627 | Galactosyl Glucosyl Ceramide [endoplasmic_reticulum] ⇌ Galactosyl Glucosyl Ceramide [cytoplasm] | several | - | - | -
HMR_9628: HMR 9628 | Glutathione Disulfide (Oxidized Glutathione) [endoplasmic_reticulum] ⇌ Glutathione Disulfide (Oxidized Glutathione) [cytoplasm] | several | - | - | -
HMR_9630: HMR 9630 | M3Gacpail Prot Heparan Sulfate [endoplasmic_reticulum] ⇌ M3Gacpail Prot Heparan Sulfate [cytoplasm] | several | - | - | -
HMR_9716: HMR 9716 | Deoxycholoyl Coenzyme A [endoplasmic_reticulum] ⇌ Deoxycholoyl Coenzyme A [cytoplasm] | several | - | - | -
UDPGLCAter: UDPGlcA endoplasmic reticulum transport via UMP antiport | Uridine-5'-Monophosphate [cytoplasm] + Uridine-5'-Diphosphate-Glucuronate [endoplasmic_reticulum] ⇌ Uridine-5'-Diphosphate-Glucuronate [cytoplasm] + Uridine-5'-Monophosphate [endoplasmic_reticulum] | several | - | Slc35d1 | -
UDPGLCter: UDP-Glc endoplasmic reticulum transport via CMP antiport | Uridine-5'-Diphosphate-Glucose [cytoplasm] + Uridine-5'-Monophosphate [endoplasmic_reticulum] ⇌ Uridine-5'-Monophosphate [cytoplasm] + Uridine-5'-Diphosphate-Glucose [endoplasmic_reticulum] | several | - | - | -
UDPXYLter: UDP-Xyl endoplasmic reticular transport via CMP antiport | Uridine-5'-Monophosphate [endoplasmic_reticulum] + Uridine-5'-Diphosphate-Alpha-D-Xylose [cytoplasm] ⇌ Uridine-5'-Monophosphate [cytoplasm] + Uridine-5'-Diphosphate-Alpha-D-Xylose [endoplasmic_reticulum] | several | - | - | -
r0845: Drug/Metabolite Transporter (DMT) TCDB:2.A.7.12.7 | Uridine-5'-Diphosphate-N-Acetyl-Alpha-D-Glucosamine [cytoplasm] + Uridine-5'-Monophosphate [endoplasmic_reticulum] → Uridine-5'-Monophosphate [cytoplasm] + Uridine-5'-Diphosphate-N-Acetyl-Alpha-D-Glucosamine [endoplasmic_reticulum] | several | - | Slc35a3 | -
HMR_6385: HMR 6385 | Uridine-5'-Diphosphate-D-Galactose [cytoplasm] + Uridine-5'-Monophosphate [endoplasmic_reticulum] → Uridine-5'-Monophosphate [cytoplasm] + Uridine-5'-Diphosphate-D-Galactose [endoplasmic_reticulum] | several | - | Slc35a2 | -

Genes: Slc33a1, Cert1, Slc37a4, Slc35d1, Slc35a3, Cp, Slc27a5, Slc25a20, Abcc1, Fabp1, Ptgs2, Ptgs1, Cyp8b1, Slc22a5, Crat, Slc35a2